One subsystem of Rectum.out.p_ctg.gfa.seq.fa.len.circular.fa.137 (ParkinsonLab/ChickenGIT_modeling), a genome-scale metabolic model of an organism or community that the file does not name: 3 reactions and 2 genes.

1. L-Glutamate:NAD+ oxidoreductase (deaminating), EC 1.4.1.3
   H2O + NAD + L-Glutamate ⇌ H+ + NH3 + NADH + 2-Oxoglutarate  (cytosol)
   Genes: Rectum_out_p_ctg_gfa_seq_fa_len_circular_1422508_1423791

2. Propanoyl-CoA:carbon-dioxide ligase (ADP-forming), EC 6.4.1.3
   ATP + H2CO3 + Propionyl-CoA → ADP + Phosphate + H+ + D-methylmalonyl-CoA  (cytosol)
   Genes: Rectum_out_p_ctg_gfa_seq_fa_len_circular_1214144_1215400

3. butanoyl-CoA:carbon-dioxide ligase (ADP-forming), EC 6.4.1.3
   ATP + 4 H+ + H2CO3 + Butyryl-CoA → ADP + Phosphate + Ethylmalonyl-CoA  (cytosol)
   Genes: Rectum_out_p_ctg_gfa_seq_fa_len_circular_1214144_1215400

Genes: Rectum_out_p_ctg_gfa_seq_fa_len_circular_1422508_1423791, Rectum_out_p_ctg_gfa_seq_fa_len_circular_1214144_1215400

Subsystem: methylaspartate cycle